alpha-Linolenic acid metabolism in Holdemanella biformis (metagenomic species pangenome msp_0648)
Subsystem of Gut microbiome atlas model msp_0648, a genome-scale metabolic model of Holdemanella biformis (metagenomic species pangenome msp_0648). It holds 3 reactions.
The model file names no subsystems; reactions are grouped by the subsystem or pathway that their identifiers have in BiGG, VMH, KEGG or MetaCyc, so a group may be only a fragment of its pathway.

1. rxn07679, EC 4.2.1.17, 4.2.1.74
   H2O + trans-2-Enoyl-OPC8-CoA => 3-Hydroxy-OPC8-CoA  (cytosol)

2. rxn07683, EC 4.2.1.17, 4.2.1.74
   H2O + trans-2-Enoyl-OPC6-CoA => 3-Hydroxy-OPC6-CoA  (cytosol)

3. rxn07687, EC 4.2.1.17, 4.2.1.74
   H2O + trans-2-Enoyl-OPC4-CoA => 3-Hydroxy-OPC4-CoA  (cytosol)